1262966.0 (lanl/friendlyNets): Alanine, aspartate and glutamate metabolism
Organism: Candidatus Apopatosoma intestinale
14 reactions and 11 genes.
The model file names no subsystems; reactions are grouped by the subsystem or pathway that their identifiers have in BiGG, VMH, KEGG or MetaCyc, so a group may be only a fragment of its pathway.

- O2 + H2O + L-Aspartate -> NH3 + H2O2 + Oxaloacetate in the cytosol. L-Aspartic acid:oxygen oxidoreductase (deaminating) (EC 1.4.3.16, 1.4.3.2), encoded by CCZ19702.1.
- ATP + NH3 + L-Aspartate -> PPi + AMP + 2 H+ + L-Asparagine in the cytosol. L-Aspartate:ammonia ligase (AMP-forming) (EC 6.3.1.1, 6.3.5.4), encoded by CCZ21230.1.
- L-Aspartate <-> D-Aspartate in the cytosol. aspartate racemase (EC 5.1.1.13), encoded by CCZ21210.1.
- H2O + 2 ATP + CO2 + NH3 -> Carbamoylphosphate + 2 ADP + Phosphate + 3 H+ in the cytosol. Carbon-dioxide:ammonia ligase (ADP-forming,carbamate-phosphorylating) (EC 6.3.4.16, 6.3.4.16-), encoded by CCZ20781.1.
- ATP + L-Aspartate + Citrulline -> PPi + AMP + 2 H+ + L-Argininosuccinate in the cytosol. L-Citrulline:L-aspartate ligase (AMP-forming) (EC 6.3.4.5), no gene assigned.
- L-Argininosuccinate -> L-Arginine + Fumarate in the cytosol. 2-(Nomega-L-arginino)succinate arginine-lyase (fumarate-forming) (EC 4.3.2.1), no gene assigned.
- L-Glutamine + H2O + ATP + L-Aspartate -> L-Asparagine + PPi + AMP + L-Glutamate + 2 H+ in the cytosol. L-aspartate:L-glutamine amido-ligase (AMP-forming) (EC 6.3.5.4), encoded by CCZ20780.1.
- 2-Oxoglutarate + L-Alanine <-> Pyruvate + L-Glutamate in the cytosol. L-Alanine:2-oxoglutarate aminotransferase (EC 2.6.1.2), encoded by CCZ21056.1.
- L-Glutamine + D-fructose-6-phosphate <-> D-Glucosamine phosphate + L-Glutamate in the cytosol. L-glutamine:D-fructose-6-phosphate isomerase (deaminating) (EC 2.6.1.16), encoded by CCZ20519.1.
- H2O + NAD + L-Glutamate <-> NADH + NH3 + 2-Oxoglutarate + H+ in the cytosol. L-Glutamate:NAD+ oxidoreductase (deaminating) (EC 1.4.1.2, 1.4.1.3, 1.4.1.4), encoded by CCZ21216.1.
- H2O + NADP + L-Glutamate <-> NADPH + NH3 + 2-Oxoglutarate + H+ in the cytosol. L-Glutamate:NADP+ oxidoreductase (deaminating) (EC 1.4.1.3, 1.4.1.4), encoded by CCZ19618.1 or CCZ20369.1 or CCZ21216.1.
- NADP + 2 L-Glutamate <-> NADPH + 2-Oxoglutarate + L-Glutamine + H+ in the cytosol. L-Glutamate:NADP+ oxidoreductase (transaminating) (EC 1.4.1.13), encoded by CCZ19618.1 or CCZ20369.1.
- 6-O-phosphonato-beta-D-fructofuranose + L-Glutamine -> L-Glutamate + D-Glucosamine phosphate in the cytosol. L-glutamine:D-fructose-6-phosphate isomerase (deaminating) (EC 2.6.1.16), no gene assigned.
- ATP + NH3 + L-Glutamate -> ADP + Phosphate + L-Glutamine + H+ in the cytosol. L-Glutamate:ammonia ligase (ADP-forming) (EC 6.3.1.2), encoded by CCZ20529.1.